AGORA2 Escherichia coli P0304816 12: Heme synthesis
Organism: Escherichia coli P0304816 12
9 reactions and 8 genes.

1. Ferrochelatase, Cytosol
   Fe2+ + Protoporphyrin → 2 proton + Protoheme  (cytosol)
   Genes: ECP030481612_RS02385
   MetaNetX MNXR70157

2. Heme O synthase, EC 2.5.1.-
   Farnesyl diphosphate + Water + Protoheme → Heme O + Diphosphate  (cytosol)
   Genes: ECP030481612_RS02145
   MetaNetX MNXR83103

3. glutamate-1-semialdehyde aminotransferase, EC 5.4.3.8
   L-Glutamate 1-semialdehyde ⇌ 5-Amino-4-oxopentanoate  (cytosol)
   Genes: ECP030481612_RS00595
   MetaNetX MNXR2422

4. Porphobilinogen Synthase, EC 4.2.1.24
   2 5-Amino-4-oxopentanoate → 2 Water + proton + Porphobilinogen  (cytosol)
   Genes: ECP030481612_RS01840
   Rhea 24067; KEGG R00036; MetaNetX MNXR103095

5. Hydroxymethylbilane Synthase, EC 2.5.1.61, 4.3.1.8
   Water + 4 Porphobilinogen → Hydroxymethylbilane + 4 Ammonium  (cytosol)
   Genes: ECP030481612_RS21000
   Rhea 13188; KEGG R00084; MetaNetX MNXR100658

6. Uroporphyrinogen-Iii Synthase, EC 4.2.1.75
   Hydroxymethylbilane → Water + Uroporphyrinogen III  (cytosol)
   Genes: ECP030481612_RS20995
   KEGG R03165; MetaNetX MNXR105139

7. Uroporphyrinogen Decarboxylase (Uroporphyrinogen Iii), EC 4.1.1.37
   4 proton + Uroporphyrinogen III → 4 Carbon dioxide + Coproporphyrinogen III  (cytosol)
   Genes: ECP030481612_RS22130
   KEGG R03197; MetaNetX MNXR105140

8. Coproporphyrinogen Oxidase (O2 Required), EC 1.3.3.3
   Coproporphyrinogen III + 2 proton + O2 → 2 Carbon dioxide + 2 Water + Protoporphyrinogen IX  (cytosol)
   Genes: ECP030481612_RS13035
   Rhea 18260; KEGG R03220; MetaNetX MNXR96880

9. uroporphyrinogen decarboxylase (uroporphyrinogen I), EC 4.1.1.37
   UroporphyrinogenI + 4 proton → 4 Carbon dioxide + Coproporphyrinogen I  (cytosol)
   Genes: ECP030481612_RS22130
   MetaNetX MNXR5289